One subsystem of Leptolyngbya_sp.O-77 (paromita98/RECONSTRUCTION-OF-GENOME-SCALE-METABOLIC-MODEL), a genome-scale metabolic model of an organism or community that the file does not name: 4 reactions and 1 gene.

- CDPcholine + 1,2-Diacyl-sn-glycerol -> H+ + CMP + Lecithin in the cytosol. CDP-choline:1,2-diacyl-sn-glycerol cholinephosphotransferase (EC 2.7.8.2, 2.7.8.16), encoded by NZ_AP017367_1_2011380_2010484. KEGG R01321; MetaNetX MNXR106923.
- CDPcholine + 1-Alkyl-2-acetyl-sn-glycerol <-> H+ + CMP + 2-Acetyl-1-alkyl-sn-glycero-3-phosphocholine in the cytosol. CDP-choline:1-alkyl-2-acetylglycerol cholinephosphotransferase (EC 2.7.8.2, 2.7.8.16), encoded by NZ_AP017367_1_2011380_2010484. KEGG R04321; MetaNetX MNXR108810.
- 1,2-Diacyl-sn-glycerol + CMP-2-trimethylaminoethylphosphonate <-> H+ + CMP + Diacylglyceryl-2-trimethylaminoethylphosphonate in the cytosol. CMP-N-trimethyl-2-aminoethylphosphonate:1,2-diacylglycerol cholinephosphotransferase (EC 2.7.8.2, 2.7.8.16), encoded by NZ_AP017367_1_2011380_2010484. KEGG R04922; MetaNetX MNXR109221.
- CDPcholine + 1-Alkyl-2-acylglycerol <-> H+ + CMP + 1-Radyl-2-acyl-sn-glycero-3-phosphocholine in the cytosol. rxn07266 (EC 2.7.8.2, 2.7.8.16), encoded by NZ_AP017367_1_2011380_2010484. MetaNetX MNXR95531.

Subsystem: ricinoleate biosynthesis